Clostridium difficile 630 (csbl/Jenior_CdifficileGENRE_2021): Nitrogen metabolism
Organism: Clostridioides difficile 630
3 reactions and 3 genes.
The model file names no subsystems; reactions are grouped by the subsystem or pathway that their identifiers have in BiGG, VMH, KEGG or MetaCyc, so a group may be only a fragment of its pathway.

1. ammonium-hydroxide:NADP+ oxidoreductase, EC 1.6.6.-, 1.7.1.15, 1.7.1.4
   3 NADH + 5 H+ + Nitrite => 2 H2O + 3 NAD + NH3  (cytosol)
   Genes: 272563_._8_._peg_._194 or 272563_._8_._peg_._195

2. ammonia:NAD+ oxidoreductase, EC 1.7.1.10, 1.7.99.1
   H2O + NAD + NH3 <=> NADH + 2 H+ + Hydroxylamine  (cytosol)
   Genes: 272563_._8_._peg_._2282

3. Nitrite reductase (NAD(P)H), EC 1.7.1.4
   3 NADPH + 5 H+ + Nitrite => 2 H2O + 3 NADP + NH3  (cytosol)
   Genes: 272563_._8_._peg_._194 or 272563_._8_._peg_._195